One subsystem of Serinicoccus-marinus (paromita98/RECONSTRUCTION-OF-GENOME-SCALE-METABOLIC-MODEL), a genome-scale metabolic model of Serinicoccus marinus: 13 reactions and 5 genes.

1. CTP: 2-C-Methyl-D-erythritol 4-phosphate cytidylyltransferase, EC 2.7.7.60
   CTP + 2-C-methyl-D-erythritol4-phosphate ⇌ PPi + 4--cytidine5-diphospho-2-C-methyl-D-erythritol  (cytosol)
   KEGG R05633; MetaNetX MNXR96807

2. ATP:4-(Cytidine 5'-diphospho)-2-C-methyl-D-erythritol 2-phosphotransferase, EC 2.7.1.148
   ATP + 4--cytidine5-diphospho-2-C-methyl-D-erythritol → H+ + ADP + 2-phospho-4--cytidine5-diphospho-2-C-methyl-D-erythritol  (cytosol)
   Genes: NZ_CP043808_1_532818_533726
   KEGG R05634; MetaNetX MNXR96558

3. 2-Phospho-4-(cytidine 5'-diphospho)-2-C-methyl-D-erythritol CMP-lyase (cyclizing), EC 4.6.1.12
   2-phospho-4--cytidine5-diphospho-2-C-methyl-D-erythritol → CMP + 2-C-methyl-D-erythritol2-4-cyclodiphosphate  (cytosol)
   KEGG R05637; MetaNetX MNXR101424

4. (E)-4-hydroxy-3-methylbut-2-en-1-yl-diphosphate:protein-disulfide, EC 1.17.7.1, 1.17.4.3
   2-C-methyl-D-erythritol2-4-cyclodiphosphate + Protein dithiol → H2O + 1-Hydroxy-2-methyl-2-butenyl 4-diphosphate + Protein disulfide  (cytosol)
   Genes: NZ_CP043808_1_2076355_2075198

5. isopentenyl-diphosphate:NAD(P)+ oxidoreductase, EC 1.17.7.4, 1.17.1.2
   H+ + NADPH + 1-Hydroxy-2-methyl-2-butenyl 4-diphosphate → H2O + NADP + Isopentenyldiphosphate  (cytosol)
   Genes: NZ_CP043808_1_2457792_2456854

6. Isopentenyl-diphosphate delta3-delta2-isomerase, EC 5.3.3.2
   Isopentenyldiphosphate ⇌ DMAPP  (cytosol)
   KEGG R01123; MetaNetX MNXR100796

7. 1-hydroxy-2-methyl-2-(E)-butenyl 4-diphosphate reductase (dmpp), EC 1.17.7.4, 1.17.1.2
   H2O + NAD + DMAPP → H+ + NADH + 1-Hydroxy-2-methyl-2-butenyl 4-diphosphate  (cytosol)
   Genes: NZ_CP043808_1_2457792_2456854

8. dimethyallyl diphosphate:NADP+ oxidoreductase, EC 1.17.7.4, 1.17.1.2
   H+ + NADPH + 1-Hydroxy-2-methyl-2-butenyl 4-diphosphate → H2O + NADP + DMAPP  (cytosol)
   Genes: NZ_CP043808_1_2457792_2456854

9. isopentenyl-diphosphate:NAD+ oxidoreductase, EC 1.17.7.4, 1.17.1.2
   H+ + NADH + 1-Hydroxy-2-methyl-2-butenyl 4-diphosphate → H2O + NAD + Isopentenyldiphosphate  (cytosol)
   Genes: NZ_CP043808_1_2457792_2456854

10. (E)-4-hydroxy-3-methylbut-2-enyl-diphosphate synthase, EC 1.17.7.3
   2 H+ + 2-C-methyl-D-erythritol2-4-cyclodiphosphate + 2 Reducedferredoxin → H2O + 1-Hydroxy-2-methyl-2-butenyl 4-diphosphate + 2 Oxidizedferredoxin  (cytosol)
   Genes: NZ_CP043808_1_2076355_2075198

11. 1-Deoxy-D-xylulose-5-phosphate pyruvate-lyase (carboxylating), EC 2.2.1.7, 4.1.3.37
   H+ + Pyruvate + Glyceraldehyde3-phosphate → CO2 + 1-deoxy-D-xylulose5-phosphate  (cytosol)
   Genes: NZ_CP043808_1_1464077_1465939
   KEGG R05636; MetaNetX MNXR97831

12. 1-Deoxy-D-xylulose-5-phosphate isomeroreductase, EC 1.1.1.267
   NADP + 2-C-methyl-D-erythritol4-phosphate ⇌ H+ + NADPH + 1-deoxy-D-xylulose5-phosphate  (cytosol)
   Genes: NZ_CP043808_1_2078976_2077801
   KEGG R05688; MetaNetX MNXR97830

13. Isopentenyl phosphate isomerase, EC 5.3.3.2
   Isopentenyl phosphate ⇌ DMAP  (cytosol)

Genes: NZ_CP043808_1_532818_533726, NZ_CP043808_1_1464077_1465939, NZ_CP043808_1_2078976_2077801, NZ_CP043808_1_2457792_2456854, NZ_CP043808_1_2076355_2075198

Subsystem: methylerythritol phosphate pathway II